A KEGG organism pathway
Organism: Ferroplasma acidarmanus (Prokaryotes > Archaea > Thermoplasmatota > Ferroplasma)
Genes are placed on KEGG's reference pathway by orthology. The organism may not use every step.

[Reaction sequence 1]
(1) Oxaloacetate + Acetyl-CoA => Citrate. Citrate + CoA <=> Acetyl-CoA + H2O + Oxaloacetate (R00351, EC 2.3.3.1). Catalysed by citrate synthase: FACI_IFERC01G0185, FACI_IFERC01G0249.
(2) Citrate => Isocitrate. Citrate <=> cis-Aconitate + H2O (R01325, EC 4.2.1.3). Catalysed by aconitate hydratase A / 2-methylisocitrate dehydratase: FACI_IFERC01G1728. Then: Isocitrate <=> cis-Aconitate + H2O (R01900, EC 4.2.1.3). Catalysed by aconitate hydratase A / 2-methylisocitrate dehydratase: FACI_IFERC01G1728. Alternatively: Citrate <=> Isocitrate (R01324, EC 4.2.1.3). Catalysed by aconitate hydratase A / 2-methylisocitrate dehydratase: FACI_IFERC01G1728.
(3) Isocitrate => 2-Oxoglutarate. Isocitrate + NADP+ <=> Oxalosuccinate + NADPH + H+ (R01899, EC 1.1.1.42). Catalysed by isocitrate dehydrogenase: FACI_IFERC01G0368, FACI_IFERC01G0736. Then: Oxalosuccinate <=> 2-Oxoglutarate + CO2 (R00268, EC 1.1.1.42). Catalysed by isocitrate dehydrogenase: FACI_IFERC01G0368, FACI_IFERC01G0736. Alternatively: Isocitrate + NADP+ <=> 2-Oxoglutarate + CO2 + NADPH + H+ (R00267, EC 1.1.1.42). Catalysed by isocitrate dehydrogenase: FACI_IFERC01G0368, FACI_IFERC01G0736.

[Reaction sequence 2]
(1) L-2-Aminoadipate => LysW-gamma-L-alpha-aminoadipate. L-2-Aminoadipate + alpha-Aminoadipate carrier protein LysW + ATP <=> LysW-gamma-L-alpha-aminoadipate + ADP + Orthophosphate (R09775, EC 6.3.2.43). Catalysed by [lysine-biosynthesis-protein LysW]---L-2-aminoadipate ligase: FACI_IFERC01G0468, FACI_IFERC01G1527.
(2) LysW-gamma-L-alpha-aminoadipate => LysW-gamma-L-alpha-aminoadipyl 6-phosphate. LysW-gamma-L-alpha-aminoadipate + ATP <=> LysW-gamma-L-alpha-aminoadipyl 6-phosphate + ADP (R09776, EC 2.7.2.17). Catalysed by [amino group carrier protein]-L-2-aminoadipate/L-glutamate 6-kinase: FACI_IFERC01G1525.
(3) LysW-gamma-L-alpha-aminoadipyl 6-phosphate => LysW-gamma-L-alpha-aminoadipate 6-semialdehyde. LysW-gamma-L-alpha-aminoadipyl 6-phosphate + NADPH + H+ <=> LysW-gamma-L-alpha-aminoadipate 6-semialdehyde + NADP+ + Orthophosphate (R09777, EC 1.2.1.103). Catalysed by [amino group carrier protein]-6-phospho-L-2-aminoadipate/5-phospho-L-glutamate reductase: FACI_IFERC01G1524.
(4) LysW-gamma-L-alpha-aminoadipate 6-semialdehyde => LysW-gamma-L-lysine. LysW-gamma-L-alpha-aminoadipate 6-semialdehyde + L-Glutamate <=> LysW-gamma-L-lysine + 2-Oxoglutarate (R09778, EC 2.6.1.118). Catalysed by [amino-group carrier protein]-gamma-(L-lysyl/L-ornithyl)-L-glutamate aminotransferase: FACI_IFERC01G1526.
(5) LysW-gamma-L-lysine => L-Lysine. LysW-gamma-L-lysine + H2O <=> L-Lysine + alpha-Aminoadipate carrier protein LysW (R09779, EC 3.5.1.130). Catalysed by [amino group carrier protein]-lysine/ornithine hydrolase: FACI_IFERC01G1528.

[Reaction sequence 3]
(1) 3-Methyl-2-oxobutanoic acid + Acetyl-CoA => alpha-Isopropylmalate. alpha-Isopropylmalate + CoA <=> Acetyl-CoA + 3-Methyl-2-oxobutanoic acid + H2O (R01213, EC 2.3.3.13). Catalysed by 2-isopropylmalate synthase: FACI_IFERC01G0949.
(2) alpha-Isopropylmalate => (2R,3S)-3-Isopropylmalate. alpha-Isopropylmalate <=> 2-Isopropylmaleate + H2O (R03968, EC 4.2.1.33). Catalysed by 3-isopropylmalate/(R)-2-methylmalate dehydratase large subunit: FACI_IFERC01G0903, FACI_IFERC01G0950; 3-isopropylmalate/(R)-2-methylmalate dehydratase small subunit: FACI_IFERC01G0904, FACI_IFERC01G0951. Then: (2R,3S)-3-Isopropylmalate <=> 2-Isopropylmaleate + H2O (R04001, EC 4.2.1.33). Catalysed by 3-isopropylmalate/(R)-2-methylmalate dehydratase large subunit: FACI_IFERC01G0903, FACI_IFERC01G0950; 3-isopropylmalate/(R)-2-methylmalate dehydratase small subunit: FACI_IFERC01G0904, FACI_IFERC01G0951.
(3) (2R,3S)-3-Isopropylmalate => 4-Methyl-2-oxopentanoate. (2R,3S)-3-Isopropylmalate + NAD+ <=> (2S)-2-Isopropyl-3-oxosuccinate + NADH + H+ (R04426, EC 1.1.1.85). Catalysed by 3-isopropylmalate dehydrogenase: FACI_IFERC01G0952. Then: 4-Methyl-2-oxopentanoate + CO2 <=> (2S)-2-Isopropyl-3-oxosuccinate (R01652). Non-enzymatic.

[Reaction sequence 4 (genes listed for only part of it)]
(1) Pyruvate => (S)-2-Acetolactate. (S)-2-Acetolactate + CO2 <=> 2 Pyruvate (R00226, EC 2.2.1.6). Catalysed by acetolactate synthase I/II/III large subunit: FACI_IFERC01G0331.
(2) (S)-2-Acetolactate <=> 3-Hydroxy-3-methyl-2-oxobutanoic acid (R05071, EC 1.1.1.86). Catalysed by ketol-acid reductoisomerase: FACI_IFERC01G0333.
(3) 3-Hydroxy-3-methyl-2-oxobutanoic acid => (R)-2,3-Dihydroxy-3-methylbutanoate. (R)-2,3-Dihydroxy-3-methylbutanoate + NADP+ <=> 3-Hydroxy-3-methyl-2-oxobutanoic acid + NADPH + H+ (R04440, EC 1.1.1.86). Catalysed by ketol-acid reductoisomerase: FACI_IFERC01G0333.
Alternative to steps 2-3: (S)-2-Acetolactate => (R)-2,3-Dihydroxy-3-methylbutanoate. (R)-2,3-Dihydroxy-3-methylbutanoate + NADP+ <=> (S)-2-Acetolactate + NADPH + H+ (R04439, EC 1.1.1.86). Catalysed by ketol-acid reductoisomerase: FACI_IFERC01G0333.
(4) (R)-2,3-Dihydroxy-3-methylbutanoate => 3-Methyl-2-oxobutanoic acid. (R)-2,3-Dihydroxy-3-methylbutanoate <=> 3-Methyl-2-oxobutanoic acid + H2O (R04441, EC 4.2.1.9). Catalysed by dihydroxy-acid dehydratase: FACI_IFERC01G0330.
(5) 3-Methyl-2-oxobutanoic acid <=> L-Valine. Reaction R01214. No gene is listed for this step.
(6) New starting compound: 2-Oxobutanoate => (S)-2-Aceto-2-hydroxybutanoate. Pyruvate + 2-Oxobutanoate <=> (S)-2-Aceto-2-hydroxybutanoate + CO2 (R08648, EC 2.2.1.6). Catalysed by acetolactate synthase I/II/III large subunit: FACI_IFERC01G0331.
(7) (S)-2-Aceto-2-hydroxybutanoate <=> (R)-3-Hydroxy-3-methyl-2-oxopentanoate (R05069, EC 1.1.1.86). Catalysed by ketol-acid reductoisomerase: FACI_IFERC01G0333.
(8) (R)-3-Hydroxy-3-methyl-2-oxopentanoate => (R)-2,3-Dihydroxy-3-methylpentanoate. (R)-2,3-Dihydroxy-3-methylpentanoate + NADP+ <=> (R)-3-Hydroxy-3-methyl-2-oxopentanoate + NADPH + H+ (R05068, EC 1.1.1.86). Catalysed by ketol-acid reductoisomerase: FACI_IFERC01G0333.
(9) (R)-2,3-Dihydroxy-3-methylpentanoate => (S)-3-Methyl-2-oxopentanoic acid. (R)-2,3-Dihydroxy-3-methylpentanoate <=> (S)-3-Methyl-2-oxopentanoic acid + H2O (R05070, EC 4.2.1.9). Catalysed by dihydroxy-acid dehydratase: FACI_IFERC01G0330.
(10) (S)-3-Methyl-2-oxopentanoic acid <=> L-Isoleucine. Reaction R02199. No gene is listed for this step.

[Reaction sequence 5 (genes listed for only part of it)]
(1) L-Glutamate => LysW-L-glutamate. Reaction R10929. No gene is listed for this step.
(2) LysW-L-glutamate => LysW-L-glutamyl 5-phosphate. LysW-L-glutamate + ATP <=> LysW-L-glutamyl 5-phosphate + ADP (R10930, EC 2.7.2.19). Catalysed by [amino group carrier protein]-L-2-aminoadipate/L-glutamate 6-kinase: FACI_IFERC01G1525.
(3) LysW-L-glutamyl 5-phosphate => LysW-L-glutamate 5-semialdehyde. LysW-L-glutamyl 5-phosphate + NADPH + H+ <=> LysW-L-glutamate 5-semialdehyde + NADP+ + Orthophosphate (R10931, EC 1.2.1.106). Catalysed by [amino group carrier protein]-6-phospho-L-2-aminoadipate/5-phospho-L-glutamate reductase: FACI_IFERC01G1524.
(4) LysW-L-glutamate 5-semialdehyde => LysW-L-ornithine. LysW-L-glutamate 5-semialdehyde + L-Glutamate <=> LysW-L-ornithine + 2-Oxoglutarate (R10932, EC 2.6.1.-). Catalysed by [amino-group carrier protein]-gamma-(L-lysyl/L-ornithyl)-L-glutamate aminotransferase: FACI_IFERC01G1526.
(5) LysW-L-ornithine => L-Ornithine. LysW-L-ornithine + H2O <=> L-Ornithine + alpha-Aminoadipate carrier protein LysW (R10933, EC 3.5.1.132). Catalysed by [amino group carrier protein]-lysine/ornithine hydrolase: FACI_IFERC01G1528.

[Reaction sequence 6 (genes listed for only part of it)]
(1) Pyruvate => (R)-2-Methylmalate. Reaction R07399. No gene is listed for this step.
(2) (R)-2-Methylmalate => 2-Methylmaleate. (R)-2-Methylmalate <=> 2-Methylmaleate + H2O (R03896, EC 4.2.1.35). Catalysed by 3-isopropylmalate/(R)-2-methylmalate dehydratase large subunit: FACI_IFERC01G0903, FACI_IFERC01G0950; 3-isopropylmalate/(R)-2-methylmalate dehydratase small subunit: FACI_IFERC01G0904, FACI_IFERC01G0951.
(3) 2-Methylmaleate => D-erythro-3-Methylmalate. 2-Methylmaleate + H2O <=> D-erythro-3-Methylmalate (R03898, EC 4.2.1.35). Catalysed by 3-isopropylmalate/(R)-2-methylmalate dehydratase large subunit: FACI_IFERC01G0903, FACI_IFERC01G0950; 3-isopropylmalate/(R)-2-methylmalate dehydratase small subunit: FACI_IFERC01G0904, FACI_IFERC01G0951.
(4) D-erythro-3-Methylmalate => 2-Oxobutanoate. 2-Oxobutanoate + CO2 + NADH + H+ <=> D-erythro-3-Methylmalate + NAD+ (R00994, EC 1.1.1.85). Catalysed by 3-isopropylmalate dehydrogenase: FACI_IFERC01G0952.

[Further reactions]
L-Aspartate => 4-Phospho-L-aspartate. ATP + L-Aspartate <=> ADP + 4-Phospho-L-aspartate (R00480, EC 2.7.2.4). Catalysed by aspartate kinase: FACI_IFERC01G0216.
4-Phospho-L-aspartate => L-Aspartate 4-semialdehyde. L-Aspartate 4-semialdehyde + Orthophosphate + NADP+ <=> 4-Phospho-L-aspartate + NADPH + H+ (R02291, EC 1.2.1.11). Catalysed by aspartate-semialdehyde dehydrogenase: FACI_IFERC01G0217.
Links 2-Oxoglutarate + L-Phenylalanine and L-Glutamate + Phenylpyruvate. L-Phenylalanine + 2-Oxoglutarate <=> Phenylpyruvate + L-Glutamate (R00694, EC 2.6.1.1). Catalysed by aspartate aminotransferase: FACI_IFERC01G0183.
Links 2-Oxoglutarate + L-Tyrosine and L-Glutamate + 3-(4-Hydroxyphenyl)pyruvate. L-Tyrosine + 2-Oxoglutarate <=> 3-(4-Hydroxyphenyl)pyruvate + L-Glutamate (R00734, EC 2.6.1.1). Catalysed by aspartate aminotransferase: FACI_IFERC01G0183.
2-Oxoglutarate => Succinyl-CoA. 2 Reduced ferredoxin + Succinyl-CoA + CO2 + 2 H+ <=> 2 Oxidized ferredoxin + 2-Oxoglutarate + CoA (R01197, EC 1.2.7.11, 1.2.7.3). Catalysed by 2-oxoglutarate/2-oxoacid ferredoxin oxidoreductase subunit alpha: FACI_IFERC01G1588, FACI_IFERC01G1738; 2-oxoglutarate/2-oxoacid ferredoxin oxidoreductase subunit beta: FACI_IFERC01G1589, FACI_IFERC01G1739.
2-Oxoglutarate => Succinyl-CoA. 2-Oxoglutarate + CoA + NAD+ <=> Succinyl-CoA + CO2 + NADH + H+ (R08549, EC 1.2.1.105). Catalysed by dihydrolipoyl dehydrogenase: FACI_IFERC01G0869, FACI_IFERC01G1839.
2-Oxoadipate => Glutaryl-CoA. 2-Oxoadipate + CoA + NAD+ <=> Glutaryl-CoA + CO2 + NADH + H+ (R01933, EC 1.2.1.-). Catalysed by dihydrolipoyl dehydrogenase: FACI_IFERC01G0869, FACI_IFERC01G1839.
2-Oxoadipate <=> L-2-Aminoadipate. L-2-Aminoadipate + 2-Oxoglutarate <=> 2-Oxoadipate + L-Glutamate (R01939, EC 2.6.1.39). Catalysed by 2-aminoadipate transaminase: FACI_IFERC01G0891.
Pyruvate => Acetyl-CoA. Pyruvate + CoA + NAD+ <=> Acetyl-CoA + CO2 + NADH + H+ (R00209, EC 1.2.1.104). Catalysed by pyruvate dehydrogenase E1 component subunit alpha: FACI_IFERC01G0866; pyruvate dehydrogenase E1 component subunit beta: FACI_IFERC01G0867; dihydrolipoyl dehydrogenase: FACI_IFERC01G0869, FACI_IFERC01G1839; pyruvate dehydrogenase E2 component (dihydrolipoyllysine-residue acetyltransferase): FACI_IFERC01G0868.
Pyruvate => Acetyl-CoA. 2 Reduced ferredoxin + Acetyl-CoA + CO2 + 2 H+ <=> 2 Oxidized ferredoxin + Pyruvate + CoA (R01196, EC 1.2.7.11). Catalysed by 2-oxoglutarate/2-oxoacid ferredoxin oxidoreductase subunit alpha: FACI_IFERC01G1588, FACI_IFERC01G1738; 2-oxoglutarate/2-oxoacid ferredoxin oxidoreductase subunit beta: FACI_IFERC01G1589, FACI_IFERC01G1739.
3-Methyl-2-oxobutanoic acid => 2-Methylpropanoyl-CoA. 3-Methyl-2-oxobutanoic acid + CoA + NAD+ <=> 2-Methylpropanoyl-CoA + CO2 + NADH + H+ (R01210, EC 1.2.1.25). Catalysed by dihydrolipoyl dehydrogenase: FACI_IFERC01G0869, FACI_IFERC01G1839.
(S)-3-Methyl-2-oxopentanoic acid => (S)-2-Methylbutanoyl-CoA. (S)-3-Methyl-2-oxopentanoic acid + CoA + NAD+ <=> (S)-2-Methylbutanoyl-CoA + CO2 + NADH + H+ (R03171, EC 1.2.1.25). Catalysed by dihydrolipoyl dehydrogenase: FACI_IFERC01G0869, FACI_IFERC01G1839.
Oxaloacetate <=> L-Aspartate. L-Aspartate + 2-Oxoglutarate <=> Oxaloacetate + L-Glutamate (R00355, EC 2.6.1.1). Catalysed by aspartate aminotransferase: FACI_IFERC01G0183.
alpha-Isopropylmalate => (2R,3S)-3-Isopropylmalate. (2R,3S)-3-Isopropylmalate <=> alpha-Isopropylmalate (R10170, EC 4.2.1.33). Catalysed by 3-isopropylmalate/(R)-2-methylmalate dehydratase large subunit: FACI_IFERC01G0903, FACI_IFERC01G0950; 3-isopropylmalate/(R)-2-methylmalate dehydratase small subunit: FACI_IFERC01G0904, FACI_IFERC01G0951.
(2R,3S)-3-Isopropylmalate => 4-Methyl-2-oxopentanoate. (2R,3S)-3-Isopropylmalate + NAD+ <=> 4-Methyl-2-oxopentanoate + CO2 + NADH + H+ (R10052, EC 1.1.1.85). Catalysed by 3-isopropylmalate dehydrogenase: FACI_IFERC01G0952.
4-Methyl-2-oxopentanoate => 3-Methylbutanoyl-CoA. 4-Methyl-2-oxopentanoate + CoA + NAD+ <=> 3-Methylbutanoyl-CoA + CO2 + NADH + H+ (R01651, EC 1.2.1.25). Catalysed by dihydrolipoyl dehydrogenase: FACI_IFERC01G0869, FACI_IFERC01G1839.
L-Alanine <=> Pyruvate. L-Alanine + Glyoxylate <=> Pyruvate + Glycine (R00369, EC 2.6.1.-). Catalysed by 2-aminoadipate transaminase: FACI_IFERC01G0891.
2-(2'-Methylthio)ethylmalic acid <=> 3-(2'-Methylthio)ethylmalic acid (R08620, EC 4.2.1.170). Catalysed by 3-isopropylmalate/(R)-2-methylmalate dehydratase large subunit: FACI_IFERC01G0903, FACI_IFERC01G0950.
2-(3'-Methylthio)propylmalic acid <=> 3-(3'-Methylthio)propylmalic acid (R08624, EC 4.2.1.170). Catalysed by 3-isopropylmalate/(R)-2-methylmalate dehydratase large subunit: FACI_IFERC01G0903, FACI_IFERC01G0950.
2-(4'-Methylthio)butylmalic acid <=> 3-(4'-Methylthio)butylmalic acid (R08628, EC 4.2.1.170). Catalysed by 3-isopropylmalate/(R)-2-methylmalate dehydratase large subunit: FACI_IFERC01G0903, FACI_IFERC01G0950.
2-(5'-Methylthio)pentylmalic acid <=> 3-(5'-Methylthio)pentylmalic acid (R08634, EC 4.2.1.170). Catalysed by 3-isopropylmalate/(R)-2-methylmalate dehydratase large subunit: FACI_IFERC01G0903, FACI_IFERC01G0950.
2-(6'-Methylthio)hexylmalic acid <=> 3-(6'-Methylthio)hexylmalic acid (R08641, EC 4.2.1.170). Catalysed by 3-isopropylmalate/(R)-2-methylmalate dehydratase large subunit: FACI_IFERC01G0903, FACI_IFERC01G0950.
2-(7'-Methylthio)heptylmalic acid <=> 3-(7'-Methylthio)heptylmalic acid (R08645, EC 4.2.1.170). Catalysed by 3-isopropylmalate/(R)-2-methylmalate dehydratase large subunit: FACI_IFERC01G0903, FACI_IFERC01G0950.

The pathway described above: 2-Oxocarboxylic acid metabolism - Ferroplasma acidarmanus
KEGG pathway fac01210
Class: Pathway map

[Modules complete in this genome]
Lysine biosynthesis, mediated by LysW, 2-aminoadipate => lysine (M00031)
Citrate cycle, first carbon oxidation, oxaloacetate => 2-oxoglutarate (M00010)
Leucine biosynthesis, 2-oxoisovalerate => 2-oxoisocaproate (M00432)
Pyruvate oxidation, pyruvate => acetyl-CoA (M00307)
